fatty acid elongation -- saturated in an organism or community that the file does not name
Subsystem of bin_143 (David-Lee86/min-com-choc), a genome-scale metabolic model of an organism or community that the file does not name. It holds 5 reactions and 5 genes.

reaction | equation | compartment | EC | gene rule | PMID
2,3,4-saturated-fatty-acid-[acp] reductase | a trans-2-enoyl-[acyl-carrier protein] + NADH + H+ -> a 2,3,4-saturated fatty acyl-[acp] + NAD+ | cytosol | - | (bin_143_contig2_114829_115812_-) or (bin_143_contig2_91985_92782_-) | -
3-oxoacyl-[acyl-carrier protein] synthase | a 2,3,4-saturated fatty acyl-[acp] + a malonyl-[acp] + H+ -> a 3-oxoacyl-[acp] + CO2 + a soluble [acyl-carrier protein] | cytosol | - | bin_143_contig2_70701_71759_+ | -
(3R)-3-Hydroxyacyl-[acyl-carrier-protein]:NADP+ oxidoreductase | a 3-oxoacyl-[acp] + NADPH + H+ -> a (3R)-3-hydroxyacyl-[acyl-carrier protein] + NADP+ | cytosol | - | (bin_143_contig14_9301_10032_+) or (bin_143_contig2_69098_69841_+) | -
(3R)-3-hydroxyacyl-[acyl-carrier protein] hydro-lyase (trans-2-enoyl-[acyl-carrier protein]-forming) | a (3R)-3-hydroxyacyl-[acyl-carrier protein] -> a trans-2-enoyl-[acyl-carrier protein] + H2O | cytosol | - | - | -
2,3,4-saturated fatty acyl-[acp] dehydrogenase | NADPH + a trans-2-enoyl-[acyl-carrier protein] + H+ -> a 2,3,4-saturated fatty acyl-[acp] + NADP+ | cytosol | - | bin_143_contig2_91985_92782_- | -

Genes: bin_143_contig2_114829_115812_-, bin_143_contig2_91985_92782_-, bin_143_contig2_70701_71759_+, bin_143_contig14_9301_10032_+, bin_143_contig2_69098_69841_+